Pantoea.dispersa_29_model (LanCong07/maize): Aromatic Compounds Degradation, Nicotinic acid pathway
Organism: Pantoea dispersa
6 reactions and 1 gene.
The model file names no subsystems; reactions are grouped by the subsystem or pathway that their identifiers have in BiGG, VMH, KEGG or MetaCyc, so a group may be only a fragment of its pathway.

- Nicotinate + 0.5 O2 → 6-Hydroxynicotinate in the cytosol. Nicotinic acid 6 Hydroxylase, encoded by bin1_fa_33. MetaNetX MNXR101859.
- 6-Hydroxynicotinate + 2 H+ + Nicotinamide adenine dinucleotide - reduced + O2 → CO2 + 2,5-Dihydroxypyridine + H2O + Nicotinamide adenine dinucleotide in the cytosol. 6 hydroxynicotinic acid monooxygenase (EC 1.14.13.114), no gene assigned. Rhea 27333, 27334; KEGG R08764; MetaNetX MNXR95097.
- 2,5-Dihydroxypyridine + O2 → H+ + N-Formyl maleamic acid in the cytosol. 2 5 dihydroxypyridine dioxygenase (EC 1.13.11.9), no gene assigned. Rhea 27522, 27523; KEGG R09125; MetaNetX MNXR103381.
- H2O + N-Formyl maleamic acid → Formate + H+ + Maleamate in the cytosol. N Formyl maleate deformylase (EC 3.5.1.106), no gene assigned. Rhea 30843, 30844; KEGG R09126; MetaNetX MNXR101944.
- H2O + Maleamate → Maleate + Ammonium in the cytosol. Pyrazinamidase (EC 3.5.1.107), no gene assigned. Rhea 27385, 27386; KEGG R03540; MetaNetX MNXR101345.
- Maleate ⇌ Fumarate in the cytosol. Maleate cis trans isomerase (EC 5.2.1.1), no gene assigned. Rhea 13169, 13170; KEGG R01087; MetaNetX MNXR101342.